Methionine and cysteine metabolism in Bifidobacterium longum longum JCM 1217
Subsystem of AGORA2 Bifidobacterium longum longum JCM 1217, a genome-scale metabolic model of Bifidobacterium longum longum JCM 1217, version 2.01. It holds 22 reactions and 21 genes.

1. Methyltransferase (5MTHCYST), EC 2.1.1.-
   5 Methyltetrahydropteroyltri L glutamate + S-Adenosyl-L-homocysteine + H+ <=> S-Adenosyl-L-methionine + Tetrahydropteroyltri L glutamate  (cytosol)
   Genes: 565042.11.peg.852

2. Adenosylhomocysteinase (AHC), EC 3.3.1.1
   S-Adenosyl-L-homocysteine + H2O <=> Adenosine + L-homocysteine  (cytosol)
   Genes: 565042.11.peg.518

3. O-Acetyl-L-homoserine acetate-lyase (AHSERL3), EC 2.5.1.49
   O-Acetyl-L-homoserine + Reduced thioredoxin + thiosulfate(2-) <=> Acetate + H+ + L-homocysteine + Sulfite + Oxidized thioredoxin  (cytosol)
   Genes: 565042.11.peg.1420 or 565042.11.peg.715

4. cysteine synthase (Thiosulfate) (CYSS3r), EC 2.5.1.47
   O-Acetyl-L-serine + Reduced thioredoxin + thiosulfate(2-) <=> Acetate + L-cysteine + H+ + Sulfite + Oxidized thioredoxin  (cytosol)
   Genes: 565042.11.peg.474

5. Cysteine Desulfhydrase (CYSDS), EC 4.4.1.1
   L-cysteine + H2O => Hydrogen sulfide + Ammonium + Pyruvate  (cytosol)
   Genes: 565042.11.peg.1425

6. O-acetylhomoserine (thiol)-lyase (AHSERL2), EC 2.5.1.49
   O-Acetyl-L-homoserine + Hydrogen sulfide => Acetate + H+ + L-homocysteine  (cytosol)
   Genes: 565042.3.1415.peg or 565042.3.713.peg

7. Cystathionine Beta-Synthase (CYSTS), EC 4.2.1.22
   L-homocysteine + L-serine => L-cystathionine + H2O  (cytosol)
   Genes: 565042.3.471_8.peg

8. Cystathionine G-Lyase (CYSTGL), EC 4.4.1.1
   L-cystathionine + H2O => 2-Oxobutanoate + L-cysteine + Ammonium  (cytosol)
   Genes: 565042.11.peg.1425

9. O-Acetyl-L-homoserine succinate-lyase (adding cysteine) (METB1), EC 2.5.1.48
   O-Acetyl-L-homoserine + L-cysteine => Acetate + L-cystathionine + H+  (cytosol)
   Genes: 565042.3.472.peg

10. cystathionine b-lyase (CYSTL), EC 4.4.1.8
   L-cystathionine + H2O => L-homocysteine + Ammonium + Pyruvate  (cytosol)
   Genes: 565042.3.1823_18.peg

11. 5 methyltetrahydropteroyltriglutamate homocysteine S methyltransferase (MTHPTGHM), EC 2.1.1.14
   5 Methyltetrahydropteroyltri L glutamate + L-homocysteine => L-methionine + Tetrahydropteroyltri L glutamate  (cytosol)
   Genes: 565042.3.851_18.peg

12. Methionine Adenosyltransferase (METAT), EC 2.5.1.6
   ATP + H2O + L-methionine => S-Adenosyl-L-methionine + phosphate + Diphosphate  (cytosol)
   Genes: 565042.11.peg.1539

13. L-methionine-S-oxide reductase, reversible (METSOXR1r), EC 1.8.4.13, 1.8.4.14
   L-Methionine Sulfoxide + Reduced thioredoxin <=> H2O + L-methionine + Oxidized thioredoxin  (cytosol)
   Genes: 565042.11.peg.75

14. O-succinylhomoserine lyase reversible (SHSL1r), EC 4.2.99.9
   L-cysteine + O-Succinyl-L-homoserine <=> L-cystathionine + H+ + Succinate  (cytosol)
   Genes: 565042.11.peg.475

15. cysteine synthase (CYSS), EC 2.5.1.47
   O-Acetyl-L-serine + Hydrogen sulfide => Acetate + L-cysteine + H+  (cytosol)
   Genes: 565042.3.471_8.peg

16. O-succinylhomoserine lyase (H2S), irreversible (SHSL2), EC 4.2.99.9
   Hydrogen sulfide + O-Succinyl-L-homoserine => H+ + L-homocysteine + Succinate  (cytosol)
   Genes: 565042.11.peg.475

17. S-adenosylhomocysteine nucleosidase reversible (AHCYSNS_r), EC 3.2.2.9
   S-Adenosyl-L-homocysteine + H2O <=> Adenine + S-Ribosyl-L-homocysteine  (cytosol)
   Genes: 565042.11.peg.306 and 565042.11.peg.306

18. S-ribosylhomocysteine cleavage enzyme (RHCCE), EC 4.4.1.21
   S-Ribosyl-L-homocysteine => 4,5-dihydroxy-2,3-pentanedione + L-homocysteine  (cytosol)
   Genes: 565042.11.peg.478

19. homoserine O-succinyltransferase (HSST), EC 2.3.1.46
   L-homoserine + Succinyl-CoA => CoA + O-Succinyl-L-homoserine  (cytosol)
   Genes: 565042.3.259.peg

20. O-succinylhomoserine lyase (elimination) (SHSL4)
   H2O + O-Succinyl-L-homoserine => 2-Oxobutanoate + H+ + Ammonium + Succinate  (cytosol)
   Genes: 565042.11.peg.475

21. Serine acetyltransferase (EC 2.3.1.30) (SERATi)
   Acetyl-CoA + L-serine => O-Acetyl-L-serine + CoA  (cytosol)
   Genes: 565042.3.554_4.peg or 565042.3.555_4.peg

22. L-Serine Ammonia-Lyase Ec:4.3.1.17 (r0060)
   L-serine => Ammonium + Pyruvate  (cytosol)
   Genes: 565042.11.peg.631

Genes: 565042.11.peg.852, 565042.11.peg.518, 565042.11.peg.306, 565042.3.1415.peg, 565042.3.713.peg, 565042.11.peg.1420, 565042.11.peg.715, 565042.11.peg.1425, 565042.3.471_8.peg, 565042.11.peg.474, 565042.3.1823_18.peg, 565042.3.259.peg, 565042.11.peg.1539, 565042.3.472.peg, 565042.11.peg.75, 565042.3.851_18.peg, 565042.11.peg.478, 565042.3.554_4.peg, 565042.3.555_4.peg, 565042.11.peg.475, 565042.11.peg.631